The Consensus Genome-Scale Metabolic Model of Yeast (hongzhonglu/digital_cell_course): Citrate cycle (TCA cycle)
Organism: Saccharomyces cerevisiae S288C
16 reactions and 21 genes.

1. citrate synthase, peroxisomal, EC 2.3.3.16
   acetyl-CoA + H2O + oxaloacetate -> citrate + coenzyme A + H+  (peroxisome)
   Genes: CIT2
   Evidence: PMID 10587442
   KEGG R00351; MetaNetX MNXR96920

2. citrate to cis-aconitate(3-), cytoplasmic, EC 4.2.1.3
   citrate <-> cis-aconitate + H2O  (cytoplasm)
   Genes: ACO1
   Evidence: PMID 15975908
   KEGG R01325; MetaNetX MNXR95386

3. cis-aconitate(3-) to isocitrate, EC 4.2.1.3
   cis-aconitate + H2O <-> isocitrate  (cytoplasm)
   Genes: ACO1
   Evidence: PMID 15975908
   KEGG R01900; MetaNetX MNXR95387

4. isocitrate dehydrogenase (NADP), EC 1.1.1.42
   isocitrate + NADP(+) <-> 2-oxoglutarate + carbon dioxide + NADPH  (cytoplasm)
   Genes: IDP2
   Evidence: PMID 9175438
   KEGG R00267; MetaNetX MNXR100781

5. fumarase, cytoplasmic, EC 4.2.1.2
   fumarate + H2O <-> (S)-malate  (cytoplasm)
   Genes: FUM1
   Evidence: PMID 11585823, 20231875
   KEGG R01082; MetaNetX MNXR99705

6. malate dehydrogenase, cytoplasmic, EC 1.1.1.37
   (S)-malate + NAD <-> H+ + NADH + oxaloacetate  (cytoplasm)
   Genes: MDH2
   Evidence: PMID 11914276
   KEGG R00342; MetaNetX MNXR101439

7. cis-aconitate(3-) to isocitrate, EC 4.2.1.3
   cis-aconitate + H2O <-> isocitrate  (mitochondrion)
   Genes: ACO1
   Evidence: PMID 21623372
   KEGG R01900; MetaNetX MNXR95387

8. isocitrate dehydrogenase, EC 1.1.1.42
   isocitrate + NADP(+) -> 2-oxoglutarate + carbon dioxide + NADPH  (mitochondrion)
   Genes: IDP1
   Evidence: PMID 1989987, 8099357
   KEGG R00267; MetaNetX MNXR100781

9. oxoglutarate dehydrogenase (lipoamide), EC 1.2.4.2, 1.8.1.4, 2.3.1.61
   2-oxoglutarate + H+ + lipoamide -> carbon dioxide + S(8)-succinyldihydrolipoamide  (mitochondrion)
   Genes: (KGD2 and LPD1 and KGD1 and KGD4) or (KGD2 and LPD1 and KGD1)
   Evidence: PMID 10224250
   KEGG R01700; MetaNetX MNXR95657

10. oxoglutarate dehydrogenase (dihydrolipoamide S-succinyltransferase), EC 1.2.4.2, 1.8.1.4, 2.3.1.61
   coenzyme A + S(8)-succinyldihydrolipoamide -> dihydrolipoamide + succinyl-CoA  (mitochondrion)
   Genes: (KGD2 and LPD1 and KGD1 and KGD4) or (KGD2 and LPD1 and KGD1)
   Evidence: PMID 2178788
   KEGG R02570; MetaNetX MNXR95656

11. succinate-CoA ligase (ADP-forming), EC 6.2.1.5
   ADP + phosphate + succinyl-CoA -> ATP + coenzyme A + succinate  (mitochondrion)
   Genes: LSC2 and LSC1
   Evidence: PMID 9874242
   KEGG R00405; MetaNetX MNXR104635

12. succinate dehydrogenase (ubiquinone-6), EC 1.3.5.1
   succinate + ubiquinone-6 <-> fumarate + ubiquinol-6  (mitochondrion)
   Genes: (SDH4 and SDH9 and SDH3 and SDH2) or (SDH4 and SDH3 and SDH1 and SDH2) or (SHH4 and SDH9 and SDH3 and SDH2)
   Evidence: PMID 9929002
   MetaNetX MNXR104627

13. fumarase, EC 4.2.1.2
   fumarate + H2O <-> (S)-malate  (mitochondrion)
   Genes: FUM1
   Evidence: PMID 9627400
   KEGG R01082; MetaNetX MNXR99705

14. malate dehydrogenase, EC 1.1.1.37
   (S)-malate + NAD <-> H+ + NADH + oxaloacetate  (mitochondrion)
   Genes: MDH1
   Evidence: PMID 9175438
   KEGG R00342; MetaNetX MNXR101439

15. citrate synthase, EC 2.3.3.1
   acetyl-CoA + H2O + oxaloacetate -> citrate + coenzyme A + H+  (mitochondrion)
   Genes: CIT1 or CIT3
   Evidence: PMID 9140965
   KEGG R00351; MetaNetX MNXR96920

16. citrate to cis-aconitate(3-), EC 4.2.1.3
   citrate <-> cis-aconitate + H2O  (mitochondrion)
   Genes: ACO1
   Evidence: PMID 21623372
   KEGG R01325; MetaNetX MNXR95386